One subsystem of BPE_RA4 (Devlin-Moyer/macaw), a genome-scale metabolic model of an organism or community that the file does not name: 3 reactions and 5 genes.

1. (3S)-citryl-CoA oxaloacetate-lyase (acetyl-CoA-forming), EC 4.1.3.34
   (3S)-Citryl-CoA <=> Acetyl-CoA + Oxaloacetate  (system)
   Genes: BP1352 or BP0673

2. succinyl-CoA:(S)-malate CoA-transferase, EC 2.8.3.22
   Succinyl-CoA + (S)-Malate <=> Succinate + L-Malyl-CoA  (system)
   Genes: BP0438 or BP0416

3. 2-methylfumaryl-CoA 1,4-CoA-mutase, EC 5.4.1.3
   2-Methylfumaryl-CoA <=> 3-Methylfumaryl-CoA  (system)
   Genes: BP0435

Genes: BP1352, BP0673, BP0438, BP0416, BP0435

Subsystem: Carbon fixation pathways in prokaryotes